One subsystem of iPAU1129 (draeger-lab/SBMLsqueezer), a genome-scale metabolic model of Pseudomonas aeruginosa UCBPP-PA14: 9 reactions and 6 genes.

1. 5-amino-6-(5-phosphoribosylamino)uracil reductase, EC 1.1.1.193
   NADP + 5-Amino-6--5-phosphoribitylaminouracil <-> H+ + NADPH + 5-Amino-6--5-phosphoribosylaminouracil  (cytoplasm)
   Genes: PA14_11400

2. GTP cyclohydrolase II, EC 3.5.4.25
   3 H2O + GTP -> H+ + Formate + PPi + 2,5-Diamino-6-(5'-phosphoribosylamino)-4-pyrimidineone  (cytoplasm)
   Genes: PA14_11420 or PA14_11510

3. diaminohydroxyphosphoribosylaminopyrimidine deaminase, EC 3.5.4.26
   H+ + H2O + 2,5-Diamino-6-(5'-phosphoribosylamino)-4-pyrimidineone -> NH3 + 5-Amino-6--5-phosphoribosylaminouracil  (cytoplasm)
   Genes: PA14_11400

4. pyrimidine phosphatase, EC 3.1.3.-, 3.1.3.104
   H2O + 5-Amino-6--5-phosphoribitylaminouracil -> H+ + Phosphate + 4--1-D-Ribitylamino-5-aminouracil  (cytoplasm)

5. riboflavin synthase, EC 2.5.1.9
   4--1-D-Ribitylamino-5-aminouracil + 3-4-dihydroxy-2-butanone4-phosphate <-> H+ + 2 H2O + Phosphate + 6-7-Dimethyl-8--1-D-ribityllumazine  (cytoplasm)
   Genes: PA14_11430

6. riboflavin synthase, EC 2.5.1.9
   2 6-7-Dimethyl-8--1-D-ribityllumazine -> 4--1-D-Ribitylamino-5-aminouracil + Riboflavin  (cytoplasm)
   Genes: PA14_11410 and PA14_11430

7. riboflavin kinase, EC 2.7.1.26
   ATP + Riboflavin <-> ADP + FMN  (cytoplasm)
   Genes: PA14_60380

8. FMN adenylyltransferase, EC 2.7.7.2
   ATP + FMN -> FAD + PPi  (cytoplasm)
   Genes: PA14_60380

9. 3,4 Dihydroxy-2-butanone-4-phosphate synthase, EC 4.1.99.12
   ribose-5-phosphate -> H+ + Formate + 3-4-dihydroxy-2-butanone4-phosphate  (cytoplasm)
   Genes: PA14_11420

Subsystem: Riboflavin metabolism